One subsystem of blankName (QuantitativeBiology/ai-hackathon-humangem), a genome-scale metabolic model of Homo sapiens: 1658 reactions (part 2 of 2).

Boundary reactions, extracellular, leaves the system: Arginyl-Arginyl-Lysine; Arginyl-Arginyl-Metheonine; Arginyl-Cystinyl-Glycine; Arginyl-Cystinyl-Serine; Arginyl-Glutamyl-Glutamate; Arginyl-Glutamyl-Proline; Arginyl-Glycyl-Glycine; Arginyl-Histidyl-Threonine; Arginyl-Leucyl-Phenylalanine; Arginyl-Lysyl-Aspartate; Arginyl-Phenylalanine-Arginine; Arginyl-Prolyl-Methionine; Arginyl-Prolyl-Threonine; Arginyl-Seryl-Serine; Arginyl-Tyrosyl-Valine; Arginyl-Valyl-Cysteine; Arginyl-Valyl-Tryptophan; Asparaginyl-Asparaginyl-Arginine; Asparaginyl-Cysteinyl-Cysteine; Asparaginyl-Methionyl-Proline; Asparaginyl-Phenylalanyl-Aspartate; Asparaginyl-Phenylalanyl-Cysteine; Asparaginyl-Tyrosyl-Glycine; Asparaginyl-Tyrosyl-Phenylalanine; Asparaginyl-Tyrosyl-Threonine; Asparaginyl-Alanyl-Arginine; Aspartyl-Asparaginyl-Glutamate; Aspartyl-Glutamate; Aspartyl-Glutamyl-Proline; Aspartyl-Glutamyl-Tryptophan; Aspartyl-Histidyl-Cysteine; Aspartyl-Histidyl-Proline; Aspartyl-Lysyl-Glutamate; Aspartyl-Lysyl-Histidine; Aspartyl-Methionyl-Aspartate; Aspartyl-Prolyl-Lysine; Aspartyl-Valyl-Asparagine; Cystyl-Asparaginyl-Methionine; Cystyl-Aspartyl-Phenylalanine; Cystyl-Cysteine; Cystyl-Glutaminyl-Methionine; Cystyl-Glutamyl-Histidine; Cystyl-Glutamyl-Tryptophan; Cystyl-Leucyl-Threonine; Cystyl-Seryl-Methionine; Cystyl-Tyrosyl-Asparagine; Glutaminyl-Asparaginyl-Glutamine; Glutaminyl-Histidyl-Histidine; Glutaminyl-Histidyl-Lysine; Glutaminyl-Lysyl-Lysine; Glutaminyl-Lysyl-Tryptophan; Glutaminyl-Prolyl-Glutamate; Glutaminyl-Tryptophanyl-Glutamate; Glutaminyl-Tyrosyl-Leucine; Glutaminyl-Arginyl-Leucine; Glutaminyl-Asparaginyl-Leucine; Glutamyl-Glutamate; Glutamyl-Isoleucyl-Lysine; Glutamyl-Leucine; Glutamyl-Methionine; Glutamyl-Methioninyl-Histidine; Glutamyl-Threonine; Glutamyl-Threonyl-Lysine; Glutamyl-Tryptophanyl-Alanine; Glycyl-Histidyl-Asparagine; Glycyl-Histidyl-Lysine; Glycyl-Lysyl-Cysteine; Glycyl-Lysyl-Phenylalanine; Glycyl-Tyrosyl-Lysine; Glycyl-Valyl-Histidine; Histidyl-Arginyl-Cysteine; Histidyl-Arginyl-Serine; Histidyl-Aspartate; Histidyl-Cystyl-Cysteine; Histidyl-Glutaminyl-Alanine; Histidyl-Glutamate; Histidyl-Glutamyl-Glutamine; Histidyl-Lysyl-Lysine; Histidyl-Histidyl-Lysine; Histidyl-Lysyl-Alanine; Histidyl-Lysyl-Glutamate; Histidyl-Lysyl-Isoleucine; Histidyl-Lysyl-Threonine; Histidyl-Lysyl-Valine; Histidyl-Methionine; Histidyl-Methionyl-Glutamine; Histidyl-Phenylalanyl-Arginine; Histidyl-Prolyl-Lysine; Histidyl-Tryptophanyl-Histidine; Isoleucyl-Arginyl-Isoleucine; Isoleucyl-Asparaginyl-Histidine; Isolecyl-Aspartate; Isolecyl-Glutaminyl-Glutamate; Isolecyl-Glycyl-Arginine; Isolecyl-Prolyl-Lysine; Isolecyl-Seryl-Arginine; Isolecyl-Tryptophanyl-Tyrosine; Leucyl-Alanyl-Arginine; Leucyl-Asparaginyl-Aspartate; Leucyl-Aspartyl-Lysine; Leucyl-Leucyl-Tryptophan; Leucyl-Proline; Leucyl-Prolyl-Arginine; Leucyl-Seryl-Tryptophan; Leucyl-Tryptophan; Leucyl-Tryptophanyl-Arginine; Leucyl-Tyrosyl-Tyrosine; Leucyl-Valine; Lysyl-Arginyl-Leucine; Lysyl-Cysteinyl-Histidine; Lysyl-Glutaminyl-Phenylalanine; Lysyl-Glutamyl-Glutamate; Lysyl-Lysyl-Lysine; Lysyl-Phenylalanyl-Isoleucine; Lysyl-Tryptophanyl-Arginine; Lysyl-Tyrosyl-Isoleucine; Lysyl-Valyl-Phenylalanine; Lysyl-Valyl-Tryptophan; Methionyl-Arginyl-Leucine; Methionyl-Asparaginyl-Tyrosine; Methionyl-Glutaminyl-Tyrosine; Methionyl-Glycyl-Arginine; Methionyl-Histidyl-Lysine; Methionyl-Methionyl-Isoleucine; Methionyl-Phenylalanyl-Arginine; Methionyl-Tryptophanyl-Phenylalanine; Phenylalanyl-Asparaginyl-Methionine; Phenylalanyl-Aspartate; Phenylalanyl-Glutaminyl-Phenylalanine; Phenylalanyl-Leucine; Phenylalanyl-Leucyl-Aspartate; Phenylalanyl-Leucyl-Histidine; Phenylalanyl-Lysyl-Alanine; Phenylalanyl-Lysyl-Proline; Phenylalanyl-Phenylalanine; Phenylalanyl-Phenylalaninyl-Asparagine; Phenylalanyl-Phenylalaninyl-Threonine; Phenylalanyl-Prolyl-Arginine; Phenylalanyl-Seryl-Tryptophan; Phenylalanyl-Threonyl-Lysine; Phenylalanyl-Tryptophanyl-Leucine; Phenylalanyl-Tyrosine; Phenylalanyl-Tyrosinyl-Glutamine; Phenylalanyl-Tyrosinyl-Lysine; Prolyl-Arginyl-Aspartate; Prolyl-Arginyl-Cysteine; Prolyl-Asparaginyl-Cysteine; Prolyl-Cysteine; Prolyl-Glutaminyl-Proline; Prolyl-Glutamatsyl-Lysine.

Boundary reactions, extracellular, leaves the system: Prolyl-Histidine; Prolyl-Histidyl-Tyrosine; Prolyl-Leucyl-Arginine; Prolyl-Lysyl-Proline; Prolyl-Phenylalanine; Prolyl-Prolyl-Arginine; Prolyl-Prolyl-Proline; Prolyl-Tryptophanyl-Lysine; Prolyl-Tryptophanyl-Threonine; Prolyl-Valyl-Glutamine; Seryl-Arginyl-Alanine; Seryl-Arginyl-Tryptophan; Seryl-Cysteinyl-Arginine; Seryl-Glycyl-Glutamate; Seryl-Lysyl-Histidine; Seryl-Phenylalanyl-Lysine; Seryl-Tryptophanyl-Histidine; Threonyl-Arginyl-Tyrosine; Threonyl-Asparaginyl-Tyrosine; Threonyl-Glutaminyl-Glutamate; Threonyl-Glutaminyl-Tyrosine; Threonyl-Histidinyl-Histidine; Threonyl-Isoleucyl-Arginine; Threonyl-Methionyl-Arginine; Threonyl-Phenylalanyl-Arginine; Threonyl-Seryl-Arginine; Threonyl-Threonyl-Arginine; Threonyl-Tyrosyl-Methionine; Tryptophanyl-Alanyl-Proline; Tryptophanyl-Arginyl-Alanine; Tryptophanyl-Aspartyl-Aspartate; Tryptophanyl-Glutaminyl-Glutamine; Tryptophanyl-Glutamyl-Glycine; Tryptophanyl-Glutamyl-Leucine; Tryptophanyl-Glutamyl-Proline; Tryptophanyl-Glutamyl-Tyrosine; Tryptophanyl-Glycyl-Leucine; Tryptophanyl-Glycyl-Phenylalanine; Tryptophanyl-Glycyl-Valine; Tryptophanyl-Histidyl-Methionine; Tryptophanyl-Isoleucyl-Lysine; Tryptophanyl-Isoleucyl-Tryptophan; Tryptophanyl-Leucyl-Valine; Tryptophanyl-Lysine; Tryptophanyl-Methionyl-Arginine; Tryptophanyl-Methionyl-Valine; Tryptophanyl-Phenylalanine; Tryptophanyl-Prolyl-Glycine; Tryptophanyl-Prolyl-Leucine; Tryptophanyl-Prolyl-Valine; Tryptophanyl-Seryl-Tyrosine; Tryptophanyl-Threonyl-Glutamate; Tryptophanyl-Threonyl-Isoleucine; Tryptophanyl-Threonyl-Tyrosine; Tryptophanyl-Tyrosyl-Glutamine; Tryptophanyl-Tyrosyl-Tyrosine; Tryptophanyl-Valyl-Aspartate; Tyrosyl-Alanine; Tyrosyl-Alaninyl-Phenylalanine; Tyrosyl-Arginyl-Glutamate; Tyrosyl-Arginyl-Serine; Tyrosyl-Aspartyl-Arginine; Tyrosyl-Cysteinyl-Glycine; Tyrosyl-Cysteinyl-Threonine; Tyrosyl-Glutamate; Tyrosyl-Leucyl-Arginine; Tyrosyl-Phenylalanyl-Tyrosine; Tyrosyl-Threonine; Tyrosyl-Tryptophanyl-Phenylalanine; Tyrosyl-Tyrosine; Tyrosyl-Valyl-Methionine; Valyl-Arginyl-Glycine; Valyl-Histidyl-Asparagine; Valyl-Leucyl-Phenylalanine; Valyl-Lysyl-Tyrosine; Valyl-Phenylalanyl-Arginine; Valyl-Prolyl-Tryptophan; Valyl-Seryl-Arginine; Valyl-Tryptophanyl-Phenylalanine; Valyl-Tryptophanyl-Valine; Valyl-Valine; Tryptophanyl-Glycyl-Aspartate; SM pool; L-Homocystine; core 4; F1alpha; D-Galactosamine; glcnac-alpha-1,4-core 1; Menaquinone-10; Menaquinone-11; Menaquinone-7; Menaquinone-9; de-Fuc form of PA6 (wo peptide linkage); lipoamide; N-acetylgalactosamine; N-acetylneuraminate; creatine-phosphate; cis-aconitate; azelaic acid; phosphatidate-LD-TAG pool; O-methylhippurate; glycogenin G4G4; 3alpha,7alpha-dihydroxy-5beta-cholestanate; 3alpha,7alpha,12alpha-trihydroxy-5beta-cholestanate; 5beta-cholestane-3alpha,7alpha,26-triol; 7alpha-hydroxycholest-4-en-3-one; 7alpha,12alpha-dihydroxycholest-4-en-3-one; 7-Ketolithocholate; 2-oxobutyrate; Glutarate; D-gluconic acid; fumarate; Glycylleucine; Glycyl-Phenylalanine; Glycylproline; malate; PPi; indoleacetate; NH4+; galactitol; D-glucarate; glucuronate; maltohexaose; putrescine; spermidine; xanthine; 4-hydroxybenzoate; 3,4-dihydroxyphenylacetate; Menaquinone-8; Indole; Methanethiol; phenylpyruvate; tyramine; 2-hydroxyphenylacetate; lanosterol; vanillylmandelate; glyoxalate; 2-methylbutyrylglycine; 3-methylcrotonoylglycine; isovalerylglycine; N-Acetyl-Tyrosine; Succinylacetone; Vanil-Lactate; N-Acetylvanilalanine; 2-Hydroxy-3-Methyl-Valerate; 2-Hydroxy-Isovalerate; 2-Methyl-3-Hydroxy-Butyrate; 2-Methyl-3-Hydroxy-Valerate; 3-Hydroxy-3-Methyl-Glutarate; 3-Methyl-Glutaconate.

Boundary reactions, extracellular, leaves the system: 3-Methyl-Glutarate; Propionyl-Glycine; Mevalonate-Lactone; Tiglyl Glycine; 3-Hydroxy-Glutarate; Glutaconate; 3-Hydroxyisovaleric Acid; 3-Hydroxy-Adipate; 3-Hydroxy-Sebacic Acid; 3-Hydoxy-Suberic Acid; 5-Hydroxyhexanoic Acid; 7-Hydroxy-Octanoate; Ethylmalonic Acid; Hexanoyl-Glycine; Methyl-Succinate; Suberyl-Glycine; 4-Hydroxy-Butyrate; 2-Hydroxy-Isocaproate; 2-Hydroxy-Glutarate; 7Z,10Z-Hexadecadienoic Acid; (Z,Z,Z)-7,10,13-Hexadecatrienoic Acid; Trans-Delta-2-Heptadecanoic Acid; Trans,Cis,Cis-2,11,14-Eicosatrienoic Acid; 5,8,11,14,17-Eicosapentenoic Acid; isobutyrylglycine; N-acetyl-L-cysteine; 4-coumarate; succinate semialdehyde; 15(R)-HEPE; ecgonine-methyl ester; 12-hydroxy-arachidonate; 18-hydroxy-arachidonate; squalene; 5-guanidino-2-oxopentanoate; 4-androstene-3,17-dione; dehydroepiandrosterone; 16alpha-hydroxydehydroepiandrosterone; 5alpha-androstane-3,17-dione; 5alpha-androstane-3alpha,17beta-diol; estrone; 2-hydroxyestrone; 2-hydroxyestradiol-17beta; 2-methoxyestrone; 2-methoxyestradiol-17beta; 21-hydroxyallopregnanolone; 11-deoxycortisol; 11-deoxycorticosterone; pregnenolone; allopregnanolone; 17alpha-hydroxyprogesterone; 17alpha-hydroxypregnenolone; 5alpha-pregnane-3,20-dione; cholesterol-ester-palm; pregnenolone sulfate; 17alpha-hydroxypregnenolone sulfate; 24-hydroxycholesterol; 26-hydroxycholesterol; 25-hydroxycholesterol; desmosterol; cholesterol-sulfate; 3-iodo-L-tyrosine; 3,5-diiodo-L-tyrosine; 13-cis-retinoate; 9-cis-retinoate; 2,5-dihydroxybenzoate; 3,4-dihydroxymandelate; formyl-N-acetyl-5-methoxykynurenamine; peroxynitrite; (18R)-HEPE; 5(S)-HEPE; 5,15-DiHETE; 15-deoxy-prostaglandin J2; 11-dehydro-thromboxane B2; 4-hydroxy-2-nonenal; homocysteine-thiolactone; gamma-glutamyl-cysteine; N8-acetylspermidine; 5-methoxytryptophol; melatonin; 6-hydroxymelatonin; tryptamine; picolinic acid; N-methylsalsolinol; salsolinol; uroporphyrin I; N-methylhistamine; porphobilinogen; 1,3-diaminopropane; methylamine; propane-1,2-diol; S-adenosylmethioninamine; L-xylulose; D-xylulose; malonic-dialdehyde; sphingosine; hexadecenoylcarnitine(9); imidazole-4-acetate; 5-hydroxytryptophol; 5,10-methylene-THF; protoporphyrin; aminoacetone; quinonoid dihydrobiopterin; sphinganine; selenomethionine; N1-acetylspermidine; calcitriol; (2S)-pristanic acid; 12,13-hydroxyoctadec-9(z)-enoate; 9,10-hydroxyoctadec-12(Z)-enoate; fructose-1,6-bisphosphate; cocaine; 5-amino-2-oxopentanoic acid; Very Low Density Lipoprotein; Intermediate Density Lipoprotein; Low Density Lipoprotein; High Density Lipoprotein; apoB100; apoC1; apoC2; apoC3; apoE; Dopamine 4-O-Sulphate; Dopamine-4-O-Glucuronide; Dopamine-3-O-Glucuronide; 4-S-Glutathionyl-5,6-Dihydroxyindoline; 5-S-Cysteinyldopamine; 5-S-glutathionyl-dopamine; 6,7-dihydroxy-1,2,3,4-tetrahydroisoquinoline; 1,2-dehydrosalsolinol; GD3; glucosylceramide pool; GM3; CMP-N-acetylneuraminate; GD2; GD1a; 3,4-Dihydroxyphenylethanol; PI pool; 12(S)-HHT; 5-S-glutathionyl-L-dopa; 5-S-Cysteinylglycine Dopa; 5-S-cysteinyldopa; Galactosyl Glucosyl Ceramide; GA1; GM1alpha; GM2alpha; Ganglioside Gm1; GM1b; GD1b; GT1b; NADH.

Boundary reactions, extracellular, leaves the system: 12-Dehydrocholic acid; 12-Oxodeoxycholic acid; 12oxo-3alpha,7alpha-Dihydroxy-5beta-cholan-24-oic acid; 3-Dehydrochenodeoxychollyc acid; 7oxo-3alpha-hydroxy-5beta-cholan-24-oic acid; 3-Dehydrocholic acid; 3oxo-7alpha,12alpha-Dihydroxy-5beta-cholan-24-oic acid; 3-dehydro-Deoxycholate; 3-dehydro-Lithocholate; 7-Dehydrochenodeoxycholic acid; 7oxo-3alpha-hydroxy-5beta-cholan-24-oic acid; 7-Dehydrocholic acid; 7-Oxodeoxycholic acid; 7oxo-3alpha,12alpha-Dihydroxy-5beta-cholan-24-oic acid; Cholic acid-24glucuronide, CA-24G; Cholic acid 3-sulfate; Chenodeoxycholic acid-24glucuronide, CDCA-24G; Chenodeoxycholic acid-3glucuronide, CDCA-3G; Coprostanol; Deoxycholic acid-24glucuronide, CDA-24G; Deoxycholic acid-3glucuronide, CDA-3G; Deoxycholic acid 3-sulfate; Glycocholic acid 3-sulfate; Glycochenodeoxycholic acid 3-sulfate; Glycodeoxycholic acid 3-sulfate; Glycoursodeoxycholic acid 3-sulfate; Hyocholic acid-24glucuronide, HCA-24G; Hyocholic acid-6glucuronide, HCA-6G; Hyodeoxycholic acid-24glucuronide, HDCA-24G; Hyodeoxycholic acid-6glucuronide, HDCA-6G; Hyocholic acid; gamma-Muricholate; Isochenodeoxycholic acid; 3beta,7alpha-Dihydroxy-5beta-cholanic acid; Isochenodeoxycholic acid; 3beta,7alpha,12alpha-Trihydroxy-5beta-cholanic acid; Lithocholic acid-24glucuronide, CDCA-24G; Lithocholic acid-3glucuronide, CDCA-3G; Lithocholic acid 3-sulfate; Taurocholic acid 3-sulfate; Taurochenodeoxycholic acid 3-sulfate; Taurodeoxycholic acid 3-sulfate; Taurohyocholic acid; N-(3alpha,6alpha,7alpha-Trihydroxy-5beta-cholan-24-oyl)taurine; Tauroursodeoxycholic acid 3-sulfate; Ursocholic acid; 3alpha,7beta,12alpha-Trihydroxy-5beta-cholan-24-oic acid; 3alpha,7beta,12alpha-Trihydroxy-5beta-cholanic acid; 7beta-Hydroxyisocholic acid; 7-Epicholic acid; Ursodeoxycholic acid 3-sulfate; 12-HT or M-VI, 12-hydroxy tacrolimus; 13,31-O-Didesmethyl-tacrolimus; 13-O-desmethyl tacrolimus, 13-DMT or M-I; 1,4-Dihydroxy-midazolam; 13,15-O-didesmethyl tacrolimus; 15,31-O-Didesmethyl-tacrolimus; 15-DMT or M-III, 15-O-desmethyl tacrolimus; 1-hydroxy S-ibuprofen; 1-hydroxy S-ibuprofen-glucuronide; 1'-OH-midazolam-glucuronide; 1'-OH-midazolam; 2-hydroxy-atorvastatin-acid / ortho-hydroxy-atorvastatin acid; 2-hydroxy-atorvastatin-acyl-glucuronide; 2-hydroxy-atorvastatin-lactone / ortho-hydroxy-atorvastatin lactone; 2-hydroxy-atorvastatin-lactone-glucuronide; 2-hydroxy-R-ibuprofen; 2-hydroxy-S-ibuprofen; 2-hydroxy S-ibuprofen-glucuronide; 31-DMT or M-II, 31-O-desmethyl tacrolimus; 3'-alpha,5'beta-dihydroxy-pravastatin / 3'-alpha5'beta6'beta-trihydroxy pravastatin; 3',5'-dihydrodiol-simvastatin-lactone form; 3-hydroxy R-ibuprofen; 3-hydroxy S-ibuprofen; 3-hydroxy S-ibuprofen-glucuronide; 3''-hydroxy-lovastatin acid form; 3'-S-hydroxy-pravastatin; 3'-S-hydroxy-pravastatin-tetranor; 3'-hydroxy-simvastatin-acid form; 3-alpha-iso-pravastatin; 3-hydroxy-acetaminophen; 4-beta-OH-gliclazide; 4-hydroxy-atorvastatin-acid / para-hydroxy-atorvastatin acid; 4-hydroxy-atorvastatin-lactone / para-hydroxy-atorvastatin lactone; 4-OH-midazolam-glucuronide; 4-OH-midazolam; 3-keto-5,6,-dihydroxy-pravastatin; 5,6-epoxy-3-alpha-iso-pravastatin; 5-hydroxy-fluvastatin; 5-hydroxy-fluvastatin-glucuronide; 6-alpha-OH-gliclazide; 6-beta-OH-gliclazide; 6-beta-OH-gliclazide-glucuronide; 6'-beta-carboxy-simvastatin-acid form; 6-epipravastatin; 6'-beta-hydroxy-lovastatin lactone form; 6'-beta-hydroxy-methyl-simvastatin-acid form; 6'-beta-hydroxy simvastatin acid; 6'-exomethylene-lovastatin-acid form; 6'-exomethylene-lovastatin lactone form; 6-hydroxy-fluvastatin; 6-hydroxy-fluvastatin-glucuronide; 7-alpha-OH-gliclazide; 7-beta-OH-gliclazide; 7-beta-OH-gliclazide-glucuronide; 7-hydroxy-3-alpha-iso-pravastatin; acetaminophen/paracetamol; Acetaminophen glucuronide; acetaminophen-glutathione-conjugate; allopurinol; AM19 (cyclosporine); AM1A4N (cyclosporine); AM1Ac (cyclosporine); AM1A (cyclosporine); AM1AL (cyclosporine); AM1c4N9 (cyclosporine); AM1c9 (cyclosporine); AM1c (cyclosporine); AM1c-glucuronide (cyclosporine); AM1 (cyclosporine); AM4N9 (cyclosporine); AM4N (cyclosporine); AM9 (cyclosporine); atorvastatin-acid; atorvastatin-lactone; R-carboxy ibuprofen; S-carboxy ibuprofen; S-carboxy ibuprofen glucuronide; carboxy-gliclazide; cerivastatin; cerivastatin-M1; cerivastatin-M23; cerivastatin-M24; cyclosporine; cyclosporine-sulphate; cysteine-conjugate-acetaminophen; deoxy-fluvastatin-dinor; N-desisopropyl-fluvastatin; dehydro-gliclazide; desacyl dehydro-pravastatin; 31-O-Desmethyl,19-Hydroxy,37, 39-Epoxy-tacrolimus; fluvastatin; des-isopropyl-dihydro-fluvastatin-tetranor; des-isopropyl-dihydro-fluvastatin-tetranor-glucuronide; glucuronide-conjugate of 3-methoxy-acetaminophen; Gliclazide; glucuronide-thiomethyl-acetaminophen conjugate; ibuprofen-R; ibuprofen-S; ibuprofen acyl glucuronide; 3'-hydroxy-iso-delta-4',5'-hydroxy acid form of lovastatin; Losartan-E3174/ losartan-M6; Losartan; Losartan-N1-glucuronide; Losartan-M1; Losartan-M2; Losartan-M4 (glucuronide derivative); Losartan-M5; Losartan-N2-glucuronide / Losartan-M7; lovastatin lactone form; Midazolam; Midazolam-glucuronide; acetaminophen-mercapturate-conjugate/N-acetyl-cysteine-acetaminophen; Methyl-hydroxy-gliclazide; N-desmethyl-rosuvastatin.

Boundary reactions, extracellular, leaves the system: acid metabolite of nifedipine; lactone form of nifedipine; Nitropyridine metabolite of nifedipine; hydroxy metabolite of nifedipine; oxypurinol; oxypurinol-1-riboside; oxypurinol-7-riboside; des-isoproylpropionic-acid-fluvastatin; pitavastatin; pitavastatin-lactone; pitavastatin-M3; pravastatin; pravastatin glucuronide; rosuvastatin; rosuvastatin-5S-lactone; sulphate-conjugate-3-methoxy-acetaminophen; simvastatin lactone form; simvastatin dihydroxy acid form; sulphate-conjugate of thiomethyl-acetaminophen; sulphate-conjugate-acetaminophen; Tacrolimus; taurine conjugate of S-ibuprofen; threo-isomer of fluvastain; trans-lactone-fluvastatin; Torasemide; Torasemide-M1; Torasemide-M3; Torasemide-M5; triol metabolite of pravastatin; thiomethyl-sulphoxide-acetaminophen-glucuronide; thiomethyl-sulphoxide-acetaminophen-sulphate; 1-alpha,25-dihydroxyvitamin D2; 2-arachidonoylglycerol; TAG-chylomicron pool; 1,2-diacylglycerol-chylomicron pool; fatty acid-chylomicron pool; 1-acylglycerol-chylomicron pool; 1,2-diacylglycerol-VLDL pool; fatty acid-VLDL pool; 1-acylglycerol-VLDL pool; fatty acid-uptake pool; (10Z)-heptadecenoic acid; (11Z,14Z)-eicosadienoic acid; (11Z,14Z,17Z)-eicosatrienoic acid; (13Z)-eicosenoic acid; (13Z)-octadecenoic acid; (13Z,16Z)-docosadienoic acid; (7Z)-octadecenoic acid; (7Z)-tetradecenoic acid; 10,13,16,19-docosatetraenoic acid; 10,13,16-docosatriynoic acid; 12,15,18,21-tetracosatetraenoic acid; 13,16,19-docosatrienoic acid; 7-palmitoleic acid; 8,11-eicosadienoic acid; 9-eicosenoic acid; 9-heptadecylenic acid; cis-cetoleic acid; heneicosanoic acid; mead acid; nonadecylic acid; physeteric acid; tricosanoic acid; tridecylic acid; ximenic acid; bile-PC pool; retinyl palmitate; Li+; guanidine; metformin; quinidine; cimetidine; biomass; chenodiol; LacCer pool; Chylomicron Lipoprotein; steroids; xenobiotics; arachidonate derivatives; 1,2-diacylglycerol-LD-PC pool; N-formyl-L-glutamate; alpha-muricholic acid; beta-muricholic acid; dehydrocholic acid; tauro-alpha-muricholic acid; omega-muricholic acid; taurohyocholic acid; glycohyocholic acid; glycohyodeoxycholic acid; glycodehydrocholic acid; hyocholic acid; tauro-omega-muricholic acid; tauro-beta-muricholic acid; murideoxycholic acid; taurodehydrocholic acid; tauro-hyodeoxycholic acid; (2R)-pristanic acid.

Boundary reactions, extracellular, both ways: glucose; linoleate; linolenate; histidine; isoleucine; leucine; lysine; methionine; phenylalanine; threonine; tryptophan; valine; H2O; O2; alanine; asparagine; glutamine; tyrosine; arginine; glycine; proline; serine; aspartate; glutamate; Pi; sulfate; Fe2+; Na+; HCO3-; zinc; K+; Ca2+; choline; ethanolamine; Fe3+; biotin; pyruvate; riboflavin; pyridoxine; pantothenate; folate; chloride; alpha-tocopherol; gamma-tocopherol; thiamin; lipoic acid; aquacob(III)alamin; cholesterol; L-carnitine; GSH; inositol; cystine; nicotinamide; pyridoxal; retinoate; palmitate; stearate; oleate; trans-4-hydroxy-L-proline; Mg2+; Cu2+.

Subsystem: Exchange/demand reactions